One subsystem of AGORA2 Escherichia coli P0301867 1, a genome-scale metabolic model of Escherichia coli P0301867 1, version 2.01: 31 reactions and 28 genes.

- 5-Deoxyadenosine + H2O => 5-deoxyribose + Adenine in the cytosol. 5-deoxyadenosine nuclosidase, no gene assigned.
- trans-Aconitate + S-Adenosyl-L-methionine => E-3-carboxy-2-pentenedioate 6-methyl ester + S-Adenosyl-L-homocysteine in the cytosol. Trans-aconitate methyltransferase (EC 2.1.1.144), encoded by ECP03018671_RS09860.
- N(2)-acetyl-L-ornithine + 2-Oxoglutarate <=> 2-acetamido-5-oxopentanoate + L-glutamate in the cytosol. acetylornithine transaminase (EC 2.6.1.11), encoded by 1116066.3.4891_7.peg.
- ATP + L-glutamate => ADP + L-Glutamate 5-phosphate in the cytosol. glutamate 5-kinase (EC 2.7.2.11), encoded by 1116066.3.569.peg.
- L-Glutamate 5-phosphate + H+ + NADPH <=> L-Glutamate 5-semialdehyde + NADP+ + phosphate in the cytosol. Glutamate-5-semialdehyde dehydrogenase, reversible (EC 1.2.1.41), encoded by 1116066.3.570.peg.
- N(2)-acetyl-L-ornithine + L-glutamate <=> N-acetyl-L-glutamate(2-) + Ornithine in the cytosol. ornithine transacetylase (EC 2.3.1.35), encoded by 1116066.3.4890_17.peg.
- N-acetyl-L-glutamate(2-) + ATP => N-acetyl-L-gamma-glutamyl phosphate(3-) + ADP in the cytosol. acetylglutamate kinase (EC 2.7.2.8), encoded by ECP03018671_RS24360.
- S-Adenosyl-L-methionine + H+ => S-Adenosylmethioninamine + CO2 in the cytosol. Adenosylmethionine Decarboxylase (EC 4.1.1.50), encoded by ECP03018671_RS01865.
- Allophanate + H2O + 3 H+ => 2 CO2 + 2 Ammonium in the cytosol. allophanate hydrolase (EC 3.5.1.54), encoded by ECP03018671_RS05280 and ECP03018671_RS05285.
- L-arginine + H+ => agmatinium(2+) + CO2 in the cytosol. arginine decarboxylase (EC 4.1.1.19), encoded by ECP03018671_RS25190 or ECP03018671_RS18200.
- agmatinium(2+) + H2O => Putrescine + Urea in the cytosol. agmatinase (EC 3.5.3.11), encoded by ECP03018671_RS18195.
- 2-Oxoglutarate + Putrescine => 4-Aminobutanal + L-glutamate in the cytosol. Putrescine Transaminase (EC 2.6.1.29), encoded by ECP03018671_RS19095.
- L-arginine + Succinyl-CoA => CoA + H+ + N2-Succinyl-L-arginine in the cytosol. Arginine succinyltransferase (EC 2.3.1.109), encoded by ECP03018671_RS11170.
- 2 H2O + 2 H+ + N2-Succinyl-L-arginine => CO2 + 2 Ammonium + N2-Succinyl-L-ornithine in the cytosol. Succinylarginine dihydrolase (EC 2.6.1.69), encoded by ECP03018671_RS11160.
- 2-Oxoglutarate + N2-Succinyl-L-ornithine => L-glutamate + N2-Succinyl-L-glutamate 5-semialdehyde in the cytosol. Succinylornithine transaminase (EC 2.6.1.81), encoded by ECP03018671_RS11175.
- H2O + NAD+ + N2-Succinyl-L-glutamate 5-semialdehyde => 2 H+ + NADH + N2-Succinyl-L-glutamate in the cytosol. Succinylglutamic semialdehyde dehydrogenase (EC 1.2.1.71), encoded by ECP03018671_RS11165.
- H2O + N2-Succinyl-L-glutamate => L-glutamate + Succinate in the cytosol. Succinylglutamate desuccinylase (EC 3.5.1.96), encoded by ECP03018671_RS11155.
- ATP + CO2 + Ammonium => ADP + Carbamoyl phosphate + 2 H+ in the cytosol. Carbamate kinase, encoded by ECP03018671_RS04445 or ECP03018671_RS03500.
- 2-Oxoglutarate + erythro-4-hydroxy-L-glutamate(1-) => 4-hydroxy-2-oxoglutarate(2-) + L-glutamate in the cytosol. L-Erythro-4-Hydroxyglutamate:2-Oxoglutarate Aminotransferase (EC 2.6.1.1), encoded by ECP03018671_RS06515.
- 4-hydroxy-2-oxoglutarate(2-) <=> glyoxylate + Pyruvate in the cytosol. 2-dehydro-3-deoxy-phosphogluconate aldolase (EC 4.1.2.14), encoded by ECP03018671_RS11730 and ECP03018671_RS11730.
- gamma-glutamyl-gamma-butyraldehyde + H2O + NADP+ <=> gamma-glutamyl-gamma aminobutyric acid + 2 H+ + NADPH in the cytosol. gamma-glutamyl-gamma aminobutyric acid dehydrogenase (EC 1.2.1.-), encoded by ECP03018671_RS08905.
- gamma-glutamyl-gamma-butyraldehyde + H2O + NAD+ <=> gamma-glutamyl-gamma aminobutyric acid + 2 H+ + NADH in the cytosol. Gamma-glutamyl-gamma aminobutyric acid dehydrogenase, NAD (EC 1.2.1.-), encoded by ECP03018671_RS08905.
- 5-Methylthioadenosine + H2O => 5-Methylthio-D-ribose + Adenine in the cytosol. methylthioadenosine nucleosidase (EC 3.2.2.16), encoded by ECP03018671_RS02060 and ECP03018671_RS02060.
- NADP+ + L-proline <=> 1-Pyrroline-5-carboxylate + 2 H+ + NADPH in the cytosol. L-ProlineNADP+ 5-oxidoreductase (EC 1.5.1.2), encoded by ECP03018671_RS03795.
- NAD+ + L-proline => 1-Pyrroline-5-carboxylate + 2 H+ + NADH in the cytosol. L-ProlineNAD+ 5-Oxidoreductase (EC 1.5.1.2, 1.5.99.8), encoded by ECP03018671_RS03795.
- FAD + L-proline => 1-Pyrroline-5-carboxylate + FADH2 + H+ in the cytosol. Proline Dehydrogenase (EC 1.5.-.-, 1.5.99.8), encoded by ECP03018671_RS06970.
- trans-4-hydroxy-L-proline + FAD <=> L-1-Pyrroline-3-hydroxy-5-carboxylate + FADH2 + H+ in the cytosol. Proline dehydrogenase (trans-4-Hydroxy-L-proline) (EC 1.5.99.8), encoded by ECP03018671_RS06970.
- Glutathionylspermidine + H2O => Reduced glutathione + Spermidine in the cytosol. Glutathionylspermidine amidase (EC 3.5.1.78), encoded by ECP03018671_RS18640.
- ATP + Reduced glutathione + Spermidine => ADP + Glutathionylspermidine + H+ + phosphate in the cytosol. Glutathionylspermidine synthetase (EC 6.3.1.8), encoded by ECP03018671_RS18640.
- Acetyl-CoA + Spermidine => N(1)-acetylspermidinium(2+) + CoA + H+ in the cytosol. Spermidine acetyltransferase (EC 2.3.1.57), encoded by ECP03018671_RS10320.
- Acetyl-CoA + Spermidine => CoA + H+ + N(8)-acetylspermidinium(2+) in the cytosol. Spermidine acetyltransferase (N8) (EC 2.3.1.57, 2.6.1.29), encoded by ECP03018671_RS10320.

Genes: ECP03018671_RS24360, ECP03018671_RS09860, 1116066.3.4891_7.peg, ECP03018671_RS01865, ECP03018671_RS18195, ECP03018671_RS05280, ECP03018671_RS05285, ECP03018671_RS25190, ECP03018671_RS18200, ECP03018671_RS11170, ECP03018671_RS04445, ECP03018671_RS03500, ECP03018671_RS11730, ECP03018671_RS06515, 1116066.3.570.peg, ECP03018671_RS08905, 1116066.3.569.peg, ECP03018671_RS18640, ECP03018671_RS02060, 1116066.3.4890_17.peg, ECP03018671_RS03795, ECP03018671_RS06970, ECP03018671_RS19095, ECP03018671_RS11160, ECP03018671_RS11155, ECP03018671_RS11165, ECP03018671_RS11175, ECP03018671_RS10320

Subsystem: Arginine and proline metabolism